# Biosynthesis of cofactors - Escherichia coli O9 HS (commensal) (part 1 of 2)
KEGG pathway ecx01240
Organism: Escherichia coli O9 HS (commensal) (Prokaryotes > Bacteria > Enterobacteria > Escherichia)
Genes are placed on KEGG's reference pathway by orthology. The organism may not use every step.
Class: Pathway map

[Heme biosynthesis, plants and bacteria, glutamate => heme (module M00121, complete in this genome)]
1) L-Glutamate => L-Glutamyl-tRNA(Glu). tRNA(Glu) + L-Glutamate + ATP <=> L-Glutamyl-tRNA(Glu) + Diphosphate + AMP (R05578, EC 6.1.1.17). Catalysed by glutamyl-tRNA synthetase: gltX (EcHS_A2537).
2) L-Glutamyl-tRNA(Glu) => (S)-4-Amino-5-oxopentanoate. L-Glutamyl-tRNA(Glu) + NADPH + H+ <=> (S)-4-Amino-5-oxopentanoate + tRNA(Glu) + NADP+ (R04109, EC 1.2.1.70). Catalysed by glutamyl-tRNA reductase: hemA (EcHS_A1315).
3) (S)-4-Amino-5-oxopentanoate => 5-Aminolevulinate. 5-Aminolevulinate <=> (S)-4-Amino-5-oxopentanoate (R02272, EC 5.4.3.8). Catalysed by glutamate-1-semialdehyde 2,1-aminomutase: hemL (EcHS_A0158).
4) 5-Aminolevulinate => Porphobilinogen. 2 5-Aminolevulinate <=> Porphobilinogen + 2 H2O (R00036, EC 4.2.1.24). Catalysed by porphobilinogen synthase: hemB (EcHS_A0433).
5) Porphobilinogen => Hydroxymethylbilane. 4 Porphobilinogen + H2O <=> Hydroxymethylbilane + 4 Ammonia (R00084, EC 2.5.1.61). Catalysed by hydroxymethylbilane synthase: hemC (EcHS_A4025).
6) Hydroxymethylbilane => Uroporphyrinogen III. Hydroxymethylbilane <=> Uroporphyrinogen III + H2O (R03165, EC 4.2.1.75). Catalysed by uroporphyrinogen-III synthase: hemD (EcHS_A4024).
7) Uroporphyrinogen III => Coproporphyrinogen III. Uroporphyrinogen III <=> Coproporphyrinogen III + 4 CO2 (R03197, EC 4.1.1.37). Catalysed by uroporphyrinogen decarboxylase: hemE (EcHS_A4231).
8) Coproporphyrinogen III => Protoporphyrinogen IX. Coproporphyrinogen III + Oxygen <=> Protoporphyrinogen IX + 2 CO2 + 2 H2O (R03220, EC 1.3.3.3). Catalysed by coproporphyrinogen III oxidase: hemF (EcHS_A2573). Alternatively: Coproporphyrinogen III + 2 S-Adenosyl-L-methionine <=> Protoporphyrinogen IX + 2 CO2 + 2 L-Methionine + 2 5'-Deoxyadenosine (R06895, EC 1.3.98.3). Catalysed by oxygen-independent coproporphyrinogen III oxidase: hemN (EcHS_A4092).
9) Protoporphyrinogen IX => Protoporphyrin. Protoporphyrinogen IX + 3 Quinone <=> Protoporphyrin + 3 Hydroquinone (R09489, EC 1.3.5.3). Catalysed by menaquinone-dependent protoporphyrinogen oxidase: hemG (EcHS_A4073).
10) Protoporphyrin => Heme. Protoporphyrin + Fe2+ <=> Heme + 2 H+ (R00310, EC 4.98.1.1). Catalysed by protoporphyrin/coproporphyrin ferrochelatase: hemH (EcHS_A0552).

[Pimeloyl-ACP biosynthesis, BioC-BioH pathway, malonyl-ACP => pimeloyl-ACP (module M00572, complete in this genome)]
1) Malonyl-[acyl-carrier protein] => Malonyl-[acp] methyl ester. S-Adenosyl-L-methionine + Malonyl-[acyl-carrier protein] <=> S-Adenosyl-L-homocysteine + Malonyl-[acp] methyl ester (R09543, EC 2.1.1.197). Catalysed by malonyl-CoA O-methyltransferase: bioC (EcHS_A0831).
2) Malonyl-[acp] methyl ester => 3-Ketoglutaryl-[acp] methyl ester. Malonyl-[acp] methyl ester + Malonyl-[acyl-carrier protein] <=> 3-Ketoglutaryl-[acp] methyl ester + CO2 + Acyl-carrier protein (R10115, EC 2.3.1.179, 2.3.1.41). Catalysed by 3-oxoacyl-[acyl-carrier-protein] synthase I: fabB (EcHS_A2474); 3-oxoacyl-[acyl-carrier-protein] synthase II: fabF (EcHS_A1217).
3) 3-Ketoglutaryl-[acp] methyl ester => 3-Hydroxyglutaryl-[acp] methyl ester. 3-Ketoglutaryl-[acp] methyl ester + NADPH + H+ <=> 3-Hydroxyglutaryl-[acp] methyl ester + NADP+ (R10116, EC 1.1.1.100). Catalysed by 3-oxoacyl-[acyl-carrier protein] reductase: fabG (EcHS_A1215).
4) 3-Hydroxyglutaryl-[acp] methyl ester => Enoylglutaryl-[acp] methyl ester. 3-Hydroxyglutaryl-[acp] methyl ester <=> Enoylglutaryl-[acp] methyl ester + H2O (R10117, EC 4.2.1.59). Catalysed by 3-hydroxyacyl-[acyl-carrier-protein] dehydratase: fabZ (EcHS_A0182).
5) Enoylglutaryl-[acp] methyl ester => Glutaryl-[acp] methyl ester. Enoylglutaryl-[acp] methyl ester + NADPH + H+ <=> Glutaryl-[acp] methyl ester + NADP+ (R10118, EC 1.3.1.10). Catalysed by enoyl-[acyl-carrier protein] reductase I: fabI (EcHS_A1401).
6) Glutaryl-[acp] methyl ester => 3-Ketopimeloyl-[acp] methyl ester. Glutaryl-[acp] methyl ester + Malonyl-[acyl-carrier protein] <=> 3-Ketopimeloyl-[acp] methyl ester + CO2 + Acyl-carrier protein (R10119, EC 2.3.1.179, 2.3.1.41). Catalysed by 3-oxoacyl-[acyl-carrier-protein] synthase I: fabB; 3-oxoacyl-[acyl-carrier-protein] synthase II: fabF.
7) 3-Ketopimeloyl-[acp] methyl ester => 3-Hydroxypimeloyl-[acp] methyl ester. 3-Ketopimeloyl-[acp] methyl ester + NADPH + H+ <=> 3-Hydroxypimeloyl-[acp] methyl ester + NADP+ (R10120, EC 1.1.1.100). Catalysed by 3-oxoacyl-[acyl-carrier protein] reductase: fabG.
8) 3-Hydroxypimeloyl-[acp] methyl ester => Enoylpimeloyl-[acp] methyl ester. 3-Hydroxypimeloyl-[acp] methyl ester <=> Enoylpimeloyl-[acp] methyl ester + H2O (R10121, EC 4.2.1.59). Catalysed by 3-hydroxyacyl-[acyl-carrier-protein] dehydratase: fabZ.
9) Enoylpimeloyl-[acp] methyl ester => Pimeloyl-[acyl-carrier protein] methyl ester. Enoylpimeloyl-[acp] methyl ester + NADPH + H+ <=> Pimeloyl-[acyl-carrier protein] methyl ester + NADP+ (R10122, EC 1.3.1.10). Catalysed by enoyl-[acyl-carrier protein] reductase I: fabI.
10) Pimeloyl-[acyl-carrier protein] methyl ester => Pimeloyl-[acyl-carrier protein]. Pimeloyl-[acyl-carrier protein] methyl ester + H2O <=> Pimeloyl-[acyl-carrier protein] + Methanol (R09725, EC 3.1.1.85). Catalysed by pimeloyl-[acyl-carrier protein] methyl ester esterase: EcHS_A3609.

[Riboflavin biosynthesis, plants and bacteria, GTP => riboflavin/FMN/FAD (module M00125, complete in this genome)]
1) GTP => 2,5-Diamino-6-(5-phospho-D-ribosylamino)pyrimidin-4(3H)-one. GTP + 4 H2O <=> Formate + 2,5-Diamino-6-(5-phospho-D-ribosylamino)pyrimidin-4(3H)-one + 2 Orthophosphate (R00425, EC 3.5.4.25). Catalysed by GTP cyclohydrolase II: ribA (EcHS_A1388).
2) 2,5-Diamino-6-(5-phospho-D-ribosylamino)pyrimidin-4(3H)-one => 5-Amino-6-(5'-phosphoribosylamino)uracil. 2,5-Diamino-6-(5-phospho-D-ribosylamino)pyrimidin-4(3H)-one + H2O <=> 5-Amino-6-(5'-phosphoribosylamino)uracil + Ammonia (R03459, EC 3.5.4.26). Catalysed by diaminohydroxyphosphoribosylaminopyrimidine deaminase / 5-amino-6-(5-phosphoribosylamino)uracil reductase: ribD (EcHS_A0485).
3) 5-Amino-6-(5'-phosphoribosylamino)uracil => 5-Amino-6-(5'-phospho-D-ribitylamino)uracil. 5-Amino-6-(5'-phospho-D-ribitylamino)uracil + NADP+ <=> 5-Amino-6-(5'-phosphoribosylamino)uracil + NADPH + H+ (R03458, EC 1.1.1.193). Catalysed by diaminohydroxyphosphoribosylaminopyrimidine deaminase / 5-amino-6-(5-phosphoribosylamino)uracil reductase: ribD.
4) 5-Amino-6-(5'-phospho-D-ribitylamino)uracil => 5-Amino-6-(1-D-ribitylamino)uracil. 5-Amino-6-(5'-phospho-D-ribitylamino)uracil + H2O <=> 5-Amino-6-(1-D-ribitylamino)uracil + Orthophosphate (R07280, EC 3.1.3.104). Catalysed by FMN hydrolase / 5-amino-6-(5-phospho-D-ribitylamino)uracil phosphatase: ybjI (EcHS_A0906); FMN hydrolase / 5-amino-6-(5-phospho-D-ribitylamino)uracil phosphatase: EcHS_A4037.
5) New starting compound: D-Ribulose 5-phosphate => L-3,4-Dihydroxybutan-2-one 4-phosphate. D-Ribulose 5-phosphate <=> L-3,4-Dihydroxybutan-2-one 4-phosphate + Formate (R07281, EC 4.1.99.12). Catalysed by 3,4-dihydroxy 2-butanone 4-phosphate synthase: ribB (EcHS_A3219).
6) 5-Amino-6-(1-D-ribitylamino)uracil + L-3,4-Dihydroxybutan-2-one 4-phosphate => 6,7-Dimethyl-8-(D-ribityl)lumazine. 5-Amino-6-(1-D-ribitylamino)uracil + L-3,4-Dihydroxybutan-2-one 4-phosphate <=> 6,7-Dimethyl-8-(D-ribityl)lumazine + 2 H2O + Orthophosphate (R04457, EC 2.5.1.78). Catalysed by 6,7-dimethyl-8-ribityllumazine synthase: ribH (EcHS_A0486).
7) 6,7-Dimethyl-8-(D-ribityl)lumazine => Riboflavin. 2 6,7-Dimethyl-8-(D-ribityl)lumazine <=> Riboflavin + 5-Amino-6-(1-D-ribitylamino)uracil (R00066, EC 2.5.1.9). Catalysed by riboflavin synthase: ribE (EcHS_A1742).
8) Riboflavin => FMN. ATP + Riboflavin <=> ADP + FMN (R00549, EC 2.7.1.26). Catalysed by riboflavin kinase / FMN adenylyltransferase: ribF (EcHS_A0027).
9) FMN => FAD. ATP + FMN <=> Diphosphate + FAD (R00161, EC 2.7.7.2). Catalysed by riboflavin kinase / FMN adenylyltransferase: ribF.

[Menaquinone biosynthesis, chorismate (+ polyprenyl-PP) => menaquinol (module M00116, complete in this genome)]
1) Chorismate <=> Isochorismate (R01717, EC 5.4.4.2). Catalysed by menaquinone-specific isochorismate synthase: menF (EcHS_A2411).
2) Isochorismate => 2-Succinyl-5-enolpyruvyl-6-hydroxy-3-cyclohexene-1-carboxylate. Isochorismate + 2-Oxoglutarate <=> 2-Succinyl-5-enolpyruvyl-6-hydroxy-3-cyclohexene-1-carboxylate + CO2 (R08165, EC 2.2.1.9). Catalysed by 2-succinyl-5-enolpyruvyl-6-hydroxy-3-cyclohexene-1-carboxylate synthase: menD (EcHS_A2410).
3) 2-Succinyl-5-enolpyruvyl-6-hydroxy-3-cyclohexene-1-carboxylate => (1R,6R)-6-Hydroxy-2-succinylcyclohexa-2,4-diene-1-carboxylate. 2-Succinyl-5-enolpyruvyl-6-hydroxy-3-cyclohexene-1-carboxylate <=> (1R,6R)-6-Hydroxy-2-succinylcyclohexa-2,4-diene-1-carboxylate + Pyruvate (R08166, EC 4.2.99.20). Catalysed by 2-succinyl-6-hydroxy-2,4-cyclohexadiene-1-carboxylate synthase: EcHS_A2409.
4) (1R,6R)-6-Hydroxy-2-succinylcyclohexa-2,4-diene-1-carboxylate => 2-Succinylbenzoate. 2-Succinylbenzoate + H2O <=> (1R,6R)-6-Hydroxy-2-succinylcyclohexa-2,4-diene-1-carboxylate (R04031, EC 4.2.1.113). Catalysed by o-succinylbenzoate synthase: menC (EcHS_A2407).
5) 2-Succinylbenzoate => 2-Succinylbenzoyl-CoA. ATP + 2-Succinylbenzoate + CoA <=> AMP + Diphosphate + 2-Succinylbenzoyl-CoA (R04030, EC 6.2.1.26). Catalysed by o-succinylbenzoate---CoA ligase: menE (EcHS_A2406).
6) 2-Succinylbenzoyl-CoA => 1,4-Dihydroxy-2-naphthoyl-CoA. 2-Succinylbenzoyl-CoA <=> 1,4-Dihydroxy-2-naphthoyl-CoA + H2O (R07263, EC 4.1.3.36). Catalysed by naphthoate synthase: menB (EcHS_A2408).
7) 1,4-Dihydroxy-2-naphthoyl-CoA => 1,4-Dihydroxy-2-naphthoate. 1,4-Dihydroxy-2-naphthoyl-CoA + H2O <=> 1,4-Dihydroxy-2-naphthoate + CoA (R07262, EC 3.1.2.28). Catalysed by 1,4-dihydroxy-2-naphthoyl-CoA hydrolase: ydiL (EcHS_A1767).
8) 1,4-Dihydroxy-2-naphthoate + all-trans-Polyprenyl diphosphate => Demethylmenaquinol. all-trans-Polyprenyl diphosphate + 1,4-Dihydroxy-2-naphthoate <=> Demethylmenaquinol + Diphosphate + CO2 (R10757, EC 2.5.1.74). Catalysed by 1,4-dihydroxy-2-naphthoate polyprenyltransferase: menA (EcHS_A4162).
9) Demethylmenaquinol => Menaquinol. Demethylmenaquinol + S-Adenosyl-L-methionine <=> Menaquinol + S-Adenosyl-L-homocysteine (R09736, EC 2.1.1.163). Catalysed by demethylmenaquinone methyltransferase / 2-methoxy-6-polyprenyl-1,4-benzoquinol methylase: ubiE (EcHS_A4057).

[Ubiquinone biosynthesis, prokaryotes, chorismate (+ polyprenyl-PP) => ubiquinol (module M00117, complete in this genome)]
1) Chorismate <=> 4-Hydroxybenzoate. 4-Hydroxybenzoate + Pyruvate <=> Chorismate (R01302, EC 4.1.3.40). Catalysed by chorismate lyase: ubiC (EcHS_A4279).
2) 4-Hydroxybenzoate + all-trans-Polyprenyl diphosphate => 4-Hydroxy-3-polyprenylbenzoate. all-trans-Polyprenyl diphosphate + 4-Hydroxybenzoate <=> 4-Hydroxy-3-polyprenylbenzoate + Diphosphate (R05000, EC 2.5.1.39). Catalysed by 4-hydroxybenzoate polyprenyltransferase: ubiA (EcHS_A4280).
3) 4-Hydroxy-3-polyprenylbenzoate => 2-Polyprenylphenol. 2-Polyprenylphenol + CO2 <=> 4-Hydroxy-3-polyprenylbenzoate (R04985, EC 4.1.1.98). Catalysed by 4-hydroxy-3-polyprenylbenzoate decarboxylase: ubiD (EcHS_A4065); flavin prenyltransferase: ubiX (EcHS_A2462).
4) 2-Polyprenylphenol => 2-Polyprenyl-6-hydroxyphenol. 2-Polyprenylphenol + NADPH + H+ + Oxygen <=> 2-Polyprenyl-6-hydroxyphenol + NADP+ + H2O (R08768, EC 1.14.13.240). Catalysed by 2-polyprenylphenol 6-hydroxylase: EcHS_A3065.
5) 2-Polyprenyl-6-hydroxyphenol => 2-Polyprenyl-6-methoxyphenol. 2-Polyprenyl-6-hydroxyphenol + S-Adenosyl-L-methionine <=> 2-Polyprenyl-6-methoxyphenol + S-Adenosyl-L-homocysteine (R08769, EC 2.1.1.222). Catalysed by 2-polyprenyl-6-hydroxyphenyl methylase / 3-demethylubiquinone-9 3-methyltransferase: ubiG (EcHS_A2372).
6) 2-Polyprenyl-6-methoxyphenol => 2-Methoxy-6-all-trans-polyprenyl-1,4-benzoquinol. 2-Polyprenyl-6-methoxyphenol + Oxygen <=> 2-Methoxy-6-all-trans-polyprenyl-1,4-benzoquinol + H2O (R12658, EC 1.14.13.-). Catalysed by 2-octaprenyl-6-methoxyphenol hydroxylase: ubiH (EcHS_A3066).
7) 2-Methoxy-6-all-trans-polyprenyl-1,4-benzoquinol => 5-Methoxy-2-methyl-3-(all-trans-polyprenyl)benzene-1,4-diol. S-Adenosyl-L-methionine + 2-Methoxy-6-all-trans-polyprenyl-1,4-benzoquinol <=> S-Adenosyl-L-homocysteine + 5-Methoxy-2-methyl-3-(all-trans-polyprenyl)benzene-1,4-diol (R09737, EC 2.1.1.201). Catalysed by demethylmenaquinone methyltransferase / 2-methoxy-6-polyprenyl-1,4-benzoquinol methylase: ubiE.
8) 5-Methoxy-2-methyl-3-(all-trans-polyprenyl)benzene-1,4-diol => 3-Demethylubiquinol. 5-Methoxy-2-methyl-3-(all-trans-polyprenyl)benzene-1,4-diol + Reduced acceptor + Oxygen <=> 3-Demethylubiquinol + Acceptor + H2O (R12067, EC 1.14.99.60). Catalysed by 3-demethoxyubiquinol 3-hydroxylase: ubiF (EcHS_A0709).
9) 3-Demethylubiquinol => Ubiquinol. S-Adenosyl-L-methionine + 3-Demethylubiquinol <=> S-Adenosyl-L-homocysteine + Ubiquinol (R12657, EC 2.1.1.64). Catalysed by 2-polyprenyl-6-hydroxyphenyl methylase / 3-demethylubiquinone-9 3-methyltransferase: ubiG.

[Tetrahydrofolate biosynthesis, GTP => THF (module M00126, complete in this genome)]
1) GTP => Formamidopyrimidine nucleoside triphosphate. GTP + H2O <=> Formamidopyrimidine nucleoside triphosphate (R00428, EC 3.5.4.16). Catalysed by GTP cyclohydrolase IA: folE (EcHS_A2287).
2) Formamidopyrimidine nucleoside triphosphate => 2,5-Diaminopyrimidine nucleoside triphosphate. Formamidopyrimidine nucleoside triphosphate + H2O <=> 2,5-Diaminopyrimidine nucleoside triphosphate + Formate (R05046, EC 3.5.4.16). Catalysed by GTP cyclohydrolase IA: folE.
3) 2,5-Diaminopyrimidine nucleoside triphosphate <=> 2,5-Diamino-6-(5'-triphosphoryl-3',4'-trihydroxy-2'-oxopentyl)-amino-4-oxopyrimidine (R05048, EC 3.5.4.16). Catalysed by GTP cyclohydrolase IA: folE.
4) 2,5-Diamino-6-(5'-triphosphoryl-3',4'-trihydroxy-2'-oxopentyl)-amino-4-oxopyrimidine => 7,8-Dihydroneopterin 3'-triphosphate. 7,8-Dihydroneopterin 3'-triphosphate + H2O <=> 2,5-Diamino-6-(5'-triphosphoryl-3',4'-trihydroxy-2'-oxopentyl)-amino-4-oxopyrimidine (R04639, EC 3.5.4.16). Catalysed by GTP cyclohydrolase IA: folE.
5) 7,8-Dihydroneopterin 3'-triphosphate => Dihydroneopterin phosphate. 7,8-Dihydroneopterin 3'-triphosphate + H2O <=> Dihydroneopterin phosphate + Diphosphate (R04638, EC 3.6.1.67). Catalysed by dihydroneopterin triphosphate diphosphatase: nudB (EcHS_A1958).
6) Dihydroneopterin phosphate => 7,8-Dihydroneopterin. Reaction R04621. No gene is listed for this step.
  Alternative to steps 5-6: 7,8-Dihydroneopterin 3'-triphosphate => 7,8-Dihydroneopterin. 7,8-Dihydroneopterin 3'-triphosphate + 3 H2O <=> 7,8-Dihydroneopterin + 3 Orthophosphate (R04620, EC 3.1.3.1). Catalysed by alkaline phosphatase: phoA (EcHS_A0451).
7) 7,8-Dihydroneopterin => 6-(Hydroxymethyl)-7,8-dihydropterin. 7,8-Dihydroneopterin <=> Glycolaldehyde + 6-(Hydroxymethyl)-7,8-dihydropterin (R03504, EC 4.1.2.25). Catalysed by 7,8-dihydroneopterin aldolase/epimerase/oxygenase: folB (EcHS_A3236).
8) 6-(Hydroxymethyl)-7,8-dihydropterin => 6-Hydroxymethyl-7,8-dihydropterin diphosphate. ATP + 6-(Hydroxymethyl)-7,8-dihydropterin <=> AMP + 6-Hydroxymethyl-7,8-dihydropterin diphosphate (R03503, EC 2.7.6.3). Catalysed by 2-amino-4-hydroxy-6-hydroxymethyldihydropteridine diphosphokinase: folK (EcHS_A0145).
9) From the product of step 7: 6-(Hydroxymethyl)-7,8-dihydropterin => Dihydropteroate. 6-(Hydroxymethyl)-7,8-dihydropterin + 4-Aminobenzoate <=> Dihydropteroate + H2O (R03066, EC 2.5.1.15). Catalysed by dihydropteroate synthase: folP (EcHS_A3369).
10) From the product of step 8: 6-Hydroxymethyl-7,8-dihydropterin diphosphate => Dihydropteroate. 6-Hydroxymethyl-7,8-dihydropterin diphosphate + 4-Aminobenzoate <=> Diphosphate + Dihydropteroate (R03067, EC 2.5.1.15). Catalysed by dihydropteroate synthase: folP.
11) Dihydropteroate => Dihydrofolate. ATP + Dihydropteroate + L-Glutamate <=> ADP + Orthophosphate + Dihydrofolate (R02237, EC 6.3.2.12, 6.3.2.17). Catalysed by dihydrofolate synthase / folylpolyglutamate synthase: folC (EcHS_A2466).
12) Dihydrofolate <=> Tetrahydrofolate. Tetrahydrofolate + NAD+ <=> Dihydrofolate + NADH + H+ (R00936, EC 1.5.1.3). Catalysed by dihydrofolate reductase: folA (EcHS_A0054). Alternatively: Tetrahydrofolate + NADP+ <=> Dihydrofolate + NADPH + H+ (R00939, EC 1.5.1.3). Catalysed by dihydrofolate reductase: folA.

[Thiamine biosynthesis, prokaryotes, AIR (+ DXP/tyrosine) => TMP/TPP (module M00127, complete in this genome)]
1) Sulfur-carrier protein => Adenylyl-[sulfur-carrier protein]. Sulfur-carrier protein + ATP <=> Adenylyl-[sulfur-carrier protein] + Diphosphate (R07459, EC 2.7.7.73). Catalysed by sulfur carrier protein ThiS adenylyltransferase: thiF (EcHS_A4226).
2) Adenylyl-[sulfur-carrier protein] => Thiocarboxy-[sulfur-carrier protein]. [Enzyme]-S-sulfanylcysteine + Adenylyl-[sulfur-carrier protein] + Reduced acceptor <=> AMP + Thiocarboxy-[sulfur-carrier protein] + [Enzyme]-cysteine + Acceptor (R07461, EC 2.8.1.4). Catalysed by tRNA uracil 4-sulfurtransferase: thiI (EcHS_A0495).
3) New starting compound: L-Tyrosine => Iminoglycine. L-Tyrosine + S-Adenosyl-L-methionine + Reduced acceptor <=> Iminoglycine + 4-Cresol + 5'-Deoxyadenosine + L-Methionine + Acceptor (R10246, EC 4.1.99.19). Catalysed by 2-iminoacetate synthase: thiH (EcHS_A4223).
4) 1-Deoxy-D-xylulose 5-phosphate + Iminoglycine + Thiocarboxy-[sulfur-carrier protein] => 2-[(2R,5Z)-2-Carboxy-4-methylthiazol-5(2H)-ylidene]ethyl phosphate. 1-Deoxy-D-xylulose 5-phosphate + Iminoglycine + Thiocarboxy-[sulfur-carrier protein] <=> 2-[(2R,5Z)-2-Carboxy-4-methylthiazol-5(2H)-ylidene]ethyl phosphate + Sulfur-carrier protein + 2 H2O (R10247, EC 2.8.1.10). Catalysed by thiazole synthase: thiG (EcHS_A4224).
5) 2-[(2R,5Z)-2-Carboxy-4-methylthiazol-5(2H)-ylidene]ethyl phosphate => 2-(2-Carboxy-4-methylthiazol-5-yl)ethyl phosphate. Reaction R09977. No gene is listed for this step.
6) New starting compound: Aminoimidazole ribotide => 4-Amino-2-methyl-5-(phosphooxymethyl)pyrimidine. Aminoimidazole ribotide + S-Adenosyl-L-methionine <=> 4-Amino-2-methyl-5-(phosphooxymethyl)pyrimidine + 5'-Deoxyadenosine + L-Methionine + Formate + CO (R03472, EC 4.1.99.17). Catalysed by phosphomethylpyrimidine synthase: thiC (EcHS_A4228).
7) 4-Amino-2-methyl-5-(phosphooxymethyl)pyrimidine => 4-Amino-5-hydroxymethyl-2-methylpyrimidine diphosphate. ATP + 4-Amino-2-methyl-5-(phosphooxymethyl)pyrimidine <=> ADP + 4-Amino-5-hydroxymethyl-2-methylpyrimidine diphosphate (R04509, EC 2.7.4.7). Catalysed by hydroxymethylpyrimidine/phosphomethylpyrimidine kinase: thiD (EcHS_A2239).
8) 4-Amino-5-hydroxymethyl-2-methylpyrimidine diphosphate + 2-(2-Carboxy-4-methylthiazol-5-yl)ethyl phosphate => Thiamin monophosphate. 4-Amino-5-hydroxymethyl-2-methylpyrimidine diphosphate + 2-(2-Carboxy-4-methylthiazol-5-yl)ethyl phosphate <=> Thiamin monophosphate + Diphosphate + CO2 (R10712, EC 2.5.1.3). Catalysed by thiamine-phosphate pyrophosphorylase: thiE (EcHS_A4227).
9) Thiamin monophosphate => Thiamin diphosphate. ATP + Thiamin monophosphate <=> ADP + Thiamin diphosphate (R00617, EC 2.7.4.16). Catalysed by thiamine-monophosphate kinase: thiL (EcHS_A0488).

[Siroheme biosynthesis, glutamyl-tRNA => siroheme (module M00846, complete in this genome)]
1) L-Glutamyl-tRNA(Glu) => (S)-4-Amino-5-oxopentanoate. Reaction R04109 (hemA), as in step 2 of module M00121.
2) (S)-4-Amino-5-oxopentanoate => 5-Aminolevulinate. Reaction R02272 (hemL), as in step 3 of module M00121.
3) 5-Aminolevulinate => Porphobilinogen. Reaction R00036 (hemB), as in step 4 of module M00121.
4) Porphobilinogen => Hydroxymethylbilane. Reaction R00084 (hemC), as in step 5 of module M00121.
5) Hydroxymethylbilane => Uroporphyrinogen III. Reaction R03165 (hemD), as in step 6 of module M00121.
6) Uroporphyrinogen III => Precorrin 2. 2 S-Adenosyl-L-methionine + Uroporphyrinogen III <=> 2 S-Adenosyl-L-homocysteine + Precorrin 2 (R03194, EC 2.1.1.107). Catalysed by uroporphyrin-III C-methyltransferase / precorrin-2 dehydrogenase / sirohydrochlorin ferrochelatase: cysG (EcHS_A3564); uroporphyrin-III C-methyltransferase: EcHS_A4023.
7) Precorrin 2 => Sirohydrochlorin. Precorrin 2 + NAD+ <=> Sirohydrochlorin + NADH + H+ (R03947, EC 1.3.1.76). Catalysed by uroporphyrin-III C-methyltransferase / precorrin-2 dehydrogenase / sirohydrochlorin ferrochelatase: cysG.
8) Sirohydrochlorin => Siroheme. Siroheme + 2 H+ <=> Fe2+ + Sirohydrochlorin (R02864, EC 4.99.1.4). Catalysed by uroporphyrin-III C-methyltransferase / precorrin-2 dehydrogenase / sirohydrochlorin ferrochelatase: cysG.

[Ubiquinone biosynthesis, O2-independent, prokaryotes, chorismate (+ polyprenyl-PP) => ubiquinol (module M00989, complete in this genome)]
1) Chorismate <=> 4-Hydroxybenzoate. Reaction R01302 (ubiC), as in step 1 of module M00117.
2) 4-Hydroxybenzoate + all-trans-Polyprenyl diphosphate => 4-Hydroxy-3-polyprenylbenzoate. Reaction R05000 (ubiA), as in step 2 of module M00117.
3) 4-Hydroxy-3-polyprenylbenzoate => 2-Polyprenylphenol. Reaction R04985 (ubiD, ubiX), as in step 3 of module M00117.
4) 2-Polyprenylphenol => 2-Polyprenyl-6-hydroxyphenol. 2-Polyprenylphenol + Prephenate + Acceptor <=> 2-Polyprenyl-6-hydroxyphenol + Phenylpyruvate + CO2 + Reduced acceptor (R13439, EC 1.97.1.15). Catalysed by 2-(all-trans-polyprenyl)phenol 6-hydroxylase (prephenate) UbiU: EcHS_A3350; 2-(all-trans-polyprenyl)phenol 6-hydroxylase (prephenate) UbiV: EcHS_A3351.
5) 2-Polyprenyl-6-hydroxyphenol => 2-Polyprenyl-6-methoxyphenol. Reaction R08769 (ubiG), as in step 5 of module M00117.
6) 2-Polyprenyl-6-methoxyphenol => 2-Methoxy-6-all-trans-polyprenyl-1,4-benzoquinol. 2-Polyprenyl-6-methoxyphenol + Prephenate + Acceptor <=> 2-Methoxy-6-all-trans-polyprenyl-1,4-benzoquinol + Phenylpyruvate + CO2 + Reduced acceptor (R13440, EC 1.97.1.15). Catalysed by 2-(all-trans-polyprenyl)phenol 6-hydroxylase (prephenate) UbiU: EcHS_A3350; 2-(all-trans-polyprenyl)phenol 6-hydroxylase (prephenate) UbiV: EcHS_A3351.
7) 2-Methoxy-6-all-trans-polyprenyl-1,4-benzoquinol => 5-Methoxy-2-methyl-3-(all-trans-polyprenyl)benzene-1,4-diol. Reaction R09737 (ubiE), as in step 7 of module M00117.
8) 5-Methoxy-2-methyl-3-(all-trans-polyprenyl)benzene-1,4-diol => 3-Demethylubiquinol. 5-Methoxy-2-methyl-3-(all-trans-polyprenyl)benzene-1,4-diol + Prephenate + Acceptor <=> 3-Demethylubiquinol + Phenylpyruvate + CO2 + Reduced acceptor (R13441, EC 1.97.1.15). Catalysed by 2-(all-trans-polyprenyl)phenol 6-hydroxylase (prephenate) UbiU: EcHS_A3350; 2-(all-trans-polyprenyl)phenol 6-hydroxylase (prephenate) UbiV: EcHS_A3351.
9) 3-Demethylubiquinol => Ubiquinol. Reaction R12657 (ubiG), as in step 9 of module M00117.

[Pyridoxal phosphate biosynthesis, erythrose-4P => pyridoxal-P (module M00124, complete in this genome)]
1) D-Erythrose 4-phosphate <=> 4-Phospho-D-erythronate. D-Erythrose 4-phosphate + NAD+ + H2O <=> 4-Phospho-D-erythronate + NADH + H+ (R01825, EC 1.2.1.72). Catalysed by D-erythrose 4-phosphate dehydrogenase: epd (EcHS_A3085).
2) 4-Phospho-D-erythronate <=> 2-Oxo-3-hydroxy-4-phosphobutanoate. 4-Phospho-D-erythronate + NAD+ <=> 2-Oxo-3-hydroxy-4-phosphobutanoate + NADH + H+ (R04210, EC 1.1.1.290). Catalysed by erythronate-4-phosphate dehydrogenase: pdxB (EcHS_A2471).
